Pyrimidine metabolism in Bifidobacterium animalis
Subsystem of 28025.0 (lanl/friendlyNets), a genome-scale metabolic model of Bifidobacterium animalis. It holds 31 reactions and 26 genes.
The model file names no subsystems; reactions are grouped by the subsystem or pathway that their identifiers have in BiGG, VMH, KEGG or MetaCyc, so a group may be only a fragment of its pathway.

reaction | equation | compartment | EC | gene rule | PMID
rxn00364_c0: ATP:CMP phosphotransferase | ATP + CMP + H+ ⇌ ADP + CDP | cytosol | 2.7.4.14, 2.7.4.25 | UQE63266.1 | -
rxn06076_c0: 2'-Deoxycytidine diphosphate:oxidized-thioredoxin 2'-oxidoreductase | CDP + trdrd → H2O + dCDP + trdox | cytosol | 1.17.4.1 | UQE63714.1 and UQE63712.1 and UQE63713.1 | -
rxn01219_c0: ATP:dCMP phosphotransferase | dCMP + ATP + H+ ⇌ dCDP + ADP | cytosol | 2.7.4.14, 2.7.4.25 | UQE63266.1 | -
rxn01673_c0: ATP:dCDP phosphotransferase | ATP + dCDP → ADP + dCTP | cytosol | 2.7.4.6 | - | -
rxn05059_c0: dCTP aminohydrolase (dUMP-forming) | 2 H2O + dCTP → dUMP + PPi + NH3 + H+ | cytosol | 3.5.4.30 | UQE64035.1 | -
rxn01517_c0: ATP:dUMP phosphotransferase | ATP + H+ + dUMP ⇌ dUDP + ADP | cytosol | 2.7.4.4, 2.7.4.9 | UQE63811.1 | -
rxn01521_c0: 2'-Deoxyuridine 5'-monophosphate phosphohydrolase | H2O + dUMP → Deoxyuridine + Phosphate | cytosol | 3.1.3.5 | UQE63095.1 or UQE63579.1 | -
rxn01520_c0: 5,10-Methylenetetrahydrofolate:dUMP C-methyltransferase | 5-10-Methylenetetrahydrofolate + dUMP → dTMP + Dihydrofolate | cytosol | 2.1.1.45 | UQE63586.1 | -
rxn01145_c0: Thymidylate 5'-phosphohydrolase | dTMP + H2O → Thymidine + Phosphate | cytosol | 3.1.3.35, 3.1.3.5 | UQE63095.1 or UQE63579.1 | -
rxn01513_c0: ATP:dTMP phosphotransferase | ATP + H+ + dTMP ⇌ ADP + dTDP | cytosol | 2.7.4.12, 2.7.4.13, 2.7.4.9 | UQE63811.1 | -
rxn01512_c0: ATP:dTDP phosphotransferase | ATP + dTDP → ADP + TTP | cytosol | 2.7.4.6 | - | -
rxn05289_c0: NADPH:oxidized-thioredoxin oxidoreductase | NADPH + H+ + trdox ⇌ NADP + trdrd | cytosol | 1.6.4.5, 1.8.1.9 | UQE64018.1 or UQE63771.1 | -
rxn05235_c0: 2'-Deoxyuridine 5'-triphosphate:oxydized-thioredoxin 2'-oxidoreductase | trdrd + CTP → dCTP + trdox + H2O | cytosol | 1.17.4.2 | UQE62835.1 | -
rxn05236_c0: 2'-Deoxyuridine 5'-triphosphate:oxydized-thioredoxin 2'-oxidoreductase | UTP + trdrd → dUTP + H2O + trdox | cytosol | 1.17.4.2 | UQE62835.1 | -
rxn01519_c0: dUTP nucleotidohydrolase | H2O + dUTP → PPi + 2 H+ + dUMP | cytosol | 3.6.1.19, 3.6.1.23 | UQE64170.1 | -
rxn06075_c0: 2'-Deoxyuridine 5'-diphosphate:oxidized-thioredoxin 2'-oxidoreductase | UDP + trdrd → H2O + dUDP + trdox | cytosol | 1.17.4.1 | UQE63714.1 and UQE63712.1 and UQE63713.1 | -
rxn00409_c0: ATP:CDP phosphotransferase | ATP + CDP → ADP + CTP | cytosol | 2.7.4.6 | - | -
rxn01218_c0: 2'-Deoxycytidine 5'-monophosphate phosphohydrolase | H2O + dCMP → Deoxycytidine + Phosphate | cytosol | 3.1.3.-, 3.1.3.5 | UQE63095.1 or UQE63579.1 | -
rxn01465_c0: (S)-Dihydroorotate amidohydrolase | S-Dihydroorotate + H2O ⇌ N-Carbamoyl-L-aspartate + H+ | cytosol | 3.5.2.3 | UQE63207.1 | -
rxn00363_c0: Cytidine-5'-monophosphate phosphohydrolase | H2O + CMP → Cytidine + Phosphate | cytosol | 3.1.3.5, 3.1.3.91 | UQE63095.1 or UQE63579.1 | -
rxn00711_c0: UMP:diphosphate phospho-alpha-D-ribosyltransferase | Uracil + PRPP → PPi + H+ + UMP | cytosol | 2.4.2.9 | UQE63833.1 | -
rxn00708_c0: Uridine 5'-monophosphate phosphohydrolase | H2O + UMP → Uridine + Phosphate | cytosol | 3.1.3.5 | UQE63095.1 or UQE63579.1 | -
rxn00119_c0: ATP:UMP phosphotransferase | ATP + H+ + UMP ⇌ ADP + UDP | cytosol | 2.7.4.14, 2.7.4.22, 2.7.4.4 | UQE63298.1 | -
rxn00414_c0: hydrogen-carbonate:L-glutamine amido-ligase (ADP-forming, carbamate-phosphorylating) | H2O + 2 ATP + L-Glutamine + H2CO3 → 2 ADP + Phosphate + L-Glutamate + 2 H+ + Carbamoylphosphate | cytosol | 6.3.5.5 | UQE63428.1 and UQE63429.1 | -
rxn01018_c0: Carbamoyl-phosphate:L-aspartate carbamoyltransferase | L-Aspartate + Carbamoylphosphate → Phosphate + H+ + N-Carbamoyl-L-aspartate | cytosol | 2.1.3.2 | UQE64184.1 or UQE63206.1 | -
rxn01361_c0: (S)-dihydroorotate:NAD+ oxidoreductase | NAD + S-Dihydroorotate ⇌ NADH + H+ + Orotate | cytosol | 1.3.1.14, 1.3.3.2 | UQE63210.1 or UQE63209.1 | -
rxn01362_c0: Orotidine-5'-phosphate:diphosphate phospho-alpha-D-ribosyl-transferase | Orotate + PRPP → PPi + H+ + Orotidylic acid | cytosol | 2.4.2.10 | UQE63211.1 | -
rxn00710_c0: orotidine-5'-phosphate carboxy-lyase (UMP-forming) | Orotidylic acid + H+ → UMP + CO2 | cytosol | 4.1.1.23 | UQE63208.1 or UQE63427.1 | -
rxn00117_c0: ATP:UDP phosphotransferase | ATP + UDP → ADP + UTP | cytosol | 2.7.4.6 | - | -
rxn00412_c0: UTP:L-glutamine amido-ligase (ADP-forming) | H2O + ATP + L-Glutamine + UTP → ADP + Phosphate + L-Glutamate + CTP + 2 H+ | cytosol | 6.3.4.2 | UQE63171.1 | -
rxn00410_c0: UTP:ammonia ligase(ADP-forming) | ATP + NH3 + UTP → ADP + Phosphate + CTP + 2 H+ | cytosol | 6.3.4.2 | UQE63171.1 | -